Cardiolipin Biosynthesis CL(18:1(9Z)/18:0/18:1(9Z)/22:6(4Z,7Z,10Z,13Z,16Z,19Z)) (SMP0094431, PW095452)

Organism: Rattus norvegicus
Category: Metabolic

Description
Cardiolipin (CL) is an important component of the inner mitochondrial membrane where it constitutes about 20% of the total lipid composition. It is essential for the optimal function of numerous enzymes that are involved in mitochondrial energy metabolism (Wikipedia). Cardiolipin biosynthesis occurs mainly in the mitochondria, but there also exists an alternative synthesis route for CDP-diacylglycerol that takes place in the endoplasmic reticulum. This second route may supplement this pathway. All membrane-localized enzymes are coloured dark green in the image. First, dihydroxyacetone phosphate (or glycerone phosphate) from glycolysis is used by the cytosolic enzyme glycerol-3-phosphate dehydrogenase [NAD(+)] to synthesize sn-glycerol 3-phosphate. Second, the mitochondrial outer membrane enzyme glycerol-3-phosphate acyltransferase esterifies an acyl-group to the sn-1 position of sn-glycerol 3-phosphate to form 1-acyl-sn-glycerol 3-phosphate (lysophosphatidic acid or LPA). Third, the enzyme 1-acyl-sn-glycerol-3-phosphate acyltransferase converts LPA into phosphatidic acid (PA or 1,2-diacyl-sn-glycerol 3-phosphate) by esterifying an acyl-group to the sn-2 position of the glycerol backbone. PA is then transferred to the inner mitochondrial membrane to continue cardiolipin synthesis. Fourth, magnesium-dependent phosphatidate cytidylyltransferase catalyzes the conversion of PA into CDP-diacylglycerol. Fifth, CDP-diacylglycerol--glycerol-3-phosphate 3-phosphatidyltransferase synthesizes phosphatidylglycerophosphate (PGP). Sixth, phosphatidylglycerophosphatase and protein-tyrosine phosphatase dephosphorylates PGP to form phosphatidylglycerol (PG). Last, cardiolipin synthase catalyzes the synthesis of cardiolipin by transferring a phosphatidyl group from a second CDP-diacylglycerol to PG. It requires a divalent metal cation cofactor.

Proteins
Phosphatidate cytidylyltransferase (Cds2, G3V8W2); Phosphatidylglycerophosphatase and protein-tyrosine phosphatase 1 (Ptpmt1, G3V7B6); CDP-diacylglycerol--glycerol-3-phosphate 3-phosphatidyltransferase (Pgs1, D4A5W8); Cardiolipin synthase (CMP-forming) (Crls1, Q5U2V5); Glycerol-3-phosphate dehydrogenase [NAD(+)] (Gpd1l, D3ZAP9); Glycerol-3-phosphate acyltransferase 2, mitochondrial (Gpat2, D3ZI76); 1-acylglycerol-3-phosphate O-acyltransferase 1

Metabolites
CDP-DG(18:1(9Z)/18:0); CDP-DG(18:1(9Z)/22:6(4Z,7Z,10Z,13Z,16Z,19Z)); CL(18:1(9Z)/18:0/18:1(9Z)/22:6(4Z,7Z,10Z,13Z,16Z,19Z)); Coenzyme A; Cytidine monophosphate; Cytidine triphosphate; Dihydroxyacetone phosphate; Glycerol 3-phosphate; Hydrogen Ion; LPA(18:1(9Z)/0:0); NAD; NADH; Oleoyl-CoA; PA(18:1(9Z)/18:0); PG(18:1(9Z)/18:0); PGP(18:1(9Z)/18:0); Phosphate; Pyrophosphate; Stearoyl-CoA; Water

Reactions
1. NADH + Dihydroxyacetone phosphate + Hydrogen Ion => NAD + Glycerol 3-phosphate; catalysed by Glycerol-3-phosphate dehydrogenase [NAD(+)], cytoplasmic (Gpd1l)
2. Oleoyl-CoA + Glycerol 3-phosphate => Coenzyme A + LPA(18:1(9Z)/0:0); catalysed by Glycerol-3-phosphate acyltransferase 2, mitochondrial (Gpat2)
3. LPA(18:1(9Z)/0:0) + Stearoyl-CoA => Coenzyme A + PA(18:1(9Z)/18:0); catalysed by 1-acylglycerol-3-phosphate O-acyltransferase 1
4. Transport: PA(18:1(9Z)/18:0) [Mitochondrial Outer Membrane] => PA(18:1(9Z)/18:0) [Mitochondrial Inner Membrane]
5. Cytidine triphosphate + PA(18:1(9Z)/18:0) => CDP-DG(18:1(9Z)/18:0) + Pyrophosphate; catalysed by Phosphatidate cytidylyltransferase (Cds2); EC 2.7.7.41
6. CDP-DG(18:1(9Z)/18:0) + Glycerol 3-phosphate => Cytidine monophosphate + PGP(18:1(9Z)/18:0); catalysed by CDP-diacylglycerol--glycerol-3-phosphate 3-phosphatidyltransferase (Pgs1); EC 2.7.8.5
7. Water + PGP(18:1(9Z)/18:0) => PG(18:1(9Z)/18:0) + Phosphate; catalysed by Phosphatidylglycerophosphatase and protein-tyrosine phosphatase 1 (Ptpmt1)
8. CDP-DG(18:1(9Z)/22:6(4Z,7Z,10Z,13Z,16Z,19Z)) + PG(18:1(9Z)/18:0) => Cytidine monophosphate + CL(18:1(9Z)/18:0/18:1(9Z)/22:6(4Z,7Z,10Z,13Z,16Z,19Z)); catalysed by Cardiolipin synthase (CMP-forming) (Crls1)

Linked pathways
Glycolysis via Dihydroxyacetone phosphate